Glutamate metabolism in Anaerobutyricum hallii DSM 3353
Subsystem of Eubacterium hallii DSM 3353 (danielan49378-dotcom/spatial-dfba-microbiome), a genome-scale metabolic model of Anaerobutyricum hallii DSM 3353. It holds 5 reactions and 11 genes.
The model file names no subsystems; reactions are grouped by the subsystem or pathway that their identifiers have in BiGG, VMH, KEGG or MetaCyc, so a group may be only a fragment of its pathway.

reaction | equation | compartment | EC | gene rule | PMID
L-Glutamate:NADP+ oxidoreductase (transaminating) | 2 L-glutamate + NADP+ <=> 2-Oxoglutarate + L-glutamine + H+ + NADPH | cytosol | - | (411469.3.peg.1757 and 411469.3.peg.230) or (411469.3.peg.1757 and 411469.3.peg.230 and 411469.3.peg.239 and 411469.3.peg.240) | -
Glutamate dehydrogenase (NADP) | L-glutamate + H2O + NADP+ <=> 2-Oxoglutarate + H+ + NADPH + Ammonium | cytosol | 1.4.1.13, 1.4.1.3, 1.4.1.4 | 411469.3.751_8.peg | -
Glutamate synthase (NADH2) | 2-Oxoglutarate + L-glutamine + H+ + NADH => 2 L-glutamate + NAD+ | cytosol | 1.4.1.14 | 411469.3.1757_2.peg or 411469.3.230_1.peg or 411469.3.239_1.peg or 411469.3.240_2.peg | -
Glutamine Synthetase | ATP-energy + L-glutamate + Ammonium => ADP + L-glutamine + H+ + phosphate | cytosol | 6.3.1.2 | 411469.3.1329_19.peg or 411469.3.2386_18.peg | -
Glutamate synthase (NADPH) | 2-Oxoglutarate + L-glutamine + H+ + NADPH => 2 L-glutamate + NADP+ | cytosol | 1.4.1.13 | 411469.3.peg.1757 or 411469.3.peg.230 or 411469.3.peg.239 or 411469.3.peg.240 | -

Genes: 411469.3.peg.1757, 411469.3.peg.230, 411469.3.peg.239, 411469.3.peg.240, 411469.3.1329_19.peg, 411469.3.2386_18.peg, 411469.3.751_8.peg, 411469.3.1757_2.peg, 411469.3.230_1.peg, 411469.3.239_1.peg, 411469.3.240_2.peg